One subsystem of iYALi4_balanced (jdtibochab/sensitivityAnalysis), a genome-scale metabolic model of Yarrowia lipolytica CLIB122: 101 reactions and 25 genes.

1. 3-hexaprenyl-4,5-dihydroxybenzoate transport
   3 Hexaprenyl 4 5 dihydroxybenzoate [cytosol] ⇌ 3 Hexaprenyl 4 5 dihydroxybenzoate [mitochondrion]

2. ADP/ATP transporter
   ATP [mitochondrion] + ADP [cytosol] ⇌ ATP [cytosol] + ADP [mitochondrion]
   Genes: YALI0A10659g or YALI0D08228g or YALI0F19712g

3. carnithine-acetylcarnithine carrier
   O Acetylcarnitine [cytosol] + L-Carnitine [mitochondrion] → L-Carnitine [cytosol] + O Acetylcarnitine [mitochondrion]
   Genes: YALI0C02431g

4. coenzyme A transport
   Coenzyme A [cytosol] → Coenzyme A [mitochondrion]
   Genes: YALI0F15433g

5. CTP transport
   H+ [cytosol] + CTP [cytosol] + CMP [mitochondrion] → H+ [mitochondrion] + CMP [cytosol] + CTP [mitochondrion]
   Genes: YALI0F05500g

6. CTP/CMP antiport
   2 H+ [cytosol] + CTP [cytosol] + CMP [mitochondrion] → 2 H+ [mitochondrion] + CMP [cytosol] + CTP [mitochondrion]
   Genes: YALI0F05500g

7. D-lactate transport
   D-Lactate [cytosol] + H+ [cytosol] → D-Lactate [mitochondrion] + H+ [mitochondrion]

8. D-lactate/pyruvate antiport
   D-Lactate [cytosol] + Pyruvate [mitochondrion] ⇌ Pyruvate [cytosol] + D-Lactate [mitochondrion]

9. pyruvate transport
   Pyruvate [cytosol] + H+ [cytosol] → Pyruvate [mitochondrion] + H+ [mitochondrion]

10. fadH2 transport
   Flavin adenine dinucleotide reduced [mitochondrion] → Flavin adenine dinucleotide reduced [cytosol]
   Genes: YALI0A16863g

11. GTP/GDP translocase
   H+ [cytosol] + GDP [mitochondrion] + GTP [cytosol] → H+ [mitochondrion] + GTP [mitochondrion] + GDP [cytosol]
   Genes: YALI0C14498g

12. iron (II) transport
   Fe2+ [cytosol] → Fe2+ [mitochondrion]

13. isopentenyl diphosphate transport
   Isopentenyl diphosphate [cytosol] ⇌ Isopentenyl diphosphate [mitochondrion]

14. L-glutamate transport
   H+ [cytosol] + L-Glutamate [cytosol] → H+ [mitochondrion] + L-Glutamate [mitochondrion]
   Genes: YALI0D26147g

15. L-lactate transport
   L-Lactate [cytosol] ⇌ L-Lactate [mitochondrion]
   Genes: YALI0C15488g or YALI0C21406g or YALI0D20108g or YALI0D24607g

16. NAD transport
   Nicotinamide adenine dinucleotide [cytosol] → Nicotinamide adenine dinucleotide [mitochondrion]
   Genes: YALI0E16478g or YALI0E16478g

17. NAD transport
   Nicotinamide adenine dinucleotide [cytosol] + DAMP [mitochondrion] → Nicotinamide adenine dinucleotide [mitochondrion] + DAMP [cytosol]
   Genes: YALI0E16478g

18. NAD transport
   AMP [mitochondrion] + Nicotinamide adenine dinucleotide [cytosol] → Nicotinamide adenine dinucleotide [mitochondrion] + AMP [cytosol]
   Genes: YALI0E16478g

19. NAD transport
   Nicotinamide adenine dinucleotide [cytosol] + DGMP [mitochondrion] → Nicotinamide adenine dinucleotide [mitochondrion] + DGMP [cytosol]
   Genes: YALI0E16478g

20. ornithine transport
   H+ [cytosol] + Ornithine [mitochondrion] → H+ [mitochondrion] + Ornithine [cytosol]
   Genes: YALI0D06798g

21. oxaloacetate transport
   H+ [cytosol] + Oxaloacetate [cytosol] → H+ [mitochondrion] + Oxaloacetate [mitochondrion]
   Genes: YALI0E04048g

22. pentaprenyl diphosphate transport
   All trans Pentaprenyl diphosphate [cytosol] ⇌ All trans Pentaprenyl diphosphate [mitochondrion]

23. phosphate transport
   H+ [cytosol] + Phosphate [cytosol] → H+ [mitochondrion] + Phosphate [mitochondrion]
   Genes: YALI0C05753g or YALI0F14223g

24. S-adenosyl-L-methionine transport
   S-Adenosyl-L-methionine [cytosol] ⇌ S-Adenosyl-L-methionine [mitochondrion]
   Genes: YALI0C19195g

25. succinate transport
   Phosphate [mitochondrion] + Succinate [cytosol] → Phosphate [cytosol] + Succinate [mitochondrion]
   Genes: YALI0B03344g

26. succinate-fumarate transport
   Fumarate [mitochondrion] + Succinate [cytosol] → Fumarate [cytosol] + Succinate [mitochondrion]
   Genes: YALI0E34672g

27. thiamine diphosphate transport
   Thiamine diphosphate [cytosol] → Thiamine diphosphate [mitochondrion]
   Genes: YALI0F20262g

28. UTP transport
   H+ [cytosol] + UTP [cytosol] + FMN [mitochondrion] + UMP [mitochondrion] → H+ [mitochondrion] + UMP [cytosol] + FMN [cytosol] + UTP [mitochondrion]
   Genes: YALI0F05500g

29. UTP/UMP antiport
   2 H+ [cytosol] + UTP [cytosol] + UMP [mitochondrion] → 2 H+ [mitochondrion] + UMP [cytosol] + UTP [mitochondrion]
   Genes: YALI0F05500g

30. 2-dehydro-3-deoxy-D-arabino-heptonate7-phohsphate transport
   2-Dehydro-3-deoxy-D-arabino-heptonate 7-phosphate [cytosol] ⇌ 2-Dehydro-3-deoxy-D-arabino-heptonate 7-phosphate [mitochondrion]

31. 2-dehydropantoate transport
   2-Dehydropantoate [cytosol] ⇌ 2-Dehydropantoate [mitochondrion]

32. 2-isopropylmalate transport
   3-Carboxy-3-hydroxy-4-methylpentanoate [cytosol] ⇌ 3-Carboxy-3-hydroxy-4-methylpentanoate [mitochondrion]

33. 2-oxobutanoate transporter
   2-Oxobutanoate [cytosol] ⇌ 2-Oxobutanoate [mitochondrion]

34. 3-carboxy-4-methyl-2-oxopentanoate transport
   3-Carboxy-4-methyl-2-oxopentanoate [cytosol] ⇌ 3-Carboxy-4-methyl-2-oxopentanoate [mitochondrion]

35. 3-methyl-2-oxopentanoate transport
   (S)-3-Methyl-2-oxopentanoate [cytosol] ⇌ (S)-3-Methyl-2-oxopentanoate [mitochondrion]

36. 3-octaprenyl-4-hydroxybenzoate transport
   3 Hexaprenyl 4 hydroxybenzoate [cytosol] ⇌ 3 Hexaprenyl 4 hydroxybenzoate [mitochondrion]

37. 4-aminobenzoate transport
   4-Aminobenzoate [cytosol] ⇌ 4-Aminobenzoate [mitochondrion]

38. 4-aminobutanal transport
   4-Aminobutanal [cytosol] ⇌ 4-Aminobutanal [mitochondrion]

39. 4-aminobutyrate transport
   4-Aminobutanoate [cytosol] ⇌ 4-Aminobutanoate [mitochondrion]

40. 4-hydroxy-2-oxoglutarate transport
   4 Hydroxy 2 oxoglutarate [cytosol] ⇌ 4 Hydroxy 2 oxoglutarate [mitochondrion]

41. 4-hydroxybenzoate transport
   4-Hydroxybenzoate [cytosol] ⇌ 4-Hydroxybenzoate [mitochondrion]

42. 5-aminolevulinate transport
   5-Amino-4-oxopentanoate [cytosol] ⇌ 5-Amino-4-oxopentanoate [mitochondrion]

43. acetaldehyde transport
   Acetaldehyde [mitochondrion] ⇌ Acetaldehyde [cytosol]

44. adenine transport
   Adenine [cytosol] ⇌ Adenine [mitochondrion]

45. adenosine 3',5'-bisphosphate transport
   Adenosine 3',5'-bisphosphate [cytosol] ⇌ Adenosine 3',5'-bisphosphate [mitochondrion]

46. arginine transport
   H+ [cytosol] + L-Arginine [cytosol] → H+ [mitochondrion] + L-Arginine [mitochondrion]

47. asparagine transport
   L-Asparagine [cytosol] → L-Asparagine [mitochondrion]

48. CO2 transport
   CO2 [cytosol] ⇌ CO2 [mitochondrion]

49. D-erythrose 4-phosphate transport
   D-Erythrose 4-phosphate [cytosol] ⇌ D-Erythrose 4-phosphate [mitochondrion]

50. dhnpt transport
   Dihydroneopterin [cytosol] ⇌ Dihydroneopterin [mitochondrion]

51. dihydrofolate transport
   7,8-Dihydrofolate [cytosol] ⇌ 7,8-Dihydrofolate [mitochondrion]

52. dihydropteroate transport
   Dihydropteroate [cytosol] ⇌ Dihydropteroate [mitochondrion]

53. dihydroxyacetone phosphate transport
   Dihydroxyacetone phosphate [mitochondrion] ⇌ Dihydroxyacetone phosphate [cytosol]

54. ethanol transport, mitochondrial
   Ethanol [cytosol] ⇌ Ethanol [mitochondrion]

55. farnesyl diphosphate transport
   Farnesyl diphosphate [cytosol] ⇌ Farnesyl diphosphate [mitochondrion]

56. formate transport
   Formate [mitochondrion] → Formate [cytosol]

57. glycerol-3-phosphate shuttle
   Glycerol 3-phosphate [cytosol] ⇌ Glycerol 3-phosphate [mitochondrion]

58. glycine transport
   Glycine [cytosol] → Glycine [mitochondrion]

59. glycoaldehyde transport
   Glycolaldehyde [cytosol] ⇌ Glycolaldehyde [mitochondrion]

60. guanine transport
   Guanine [cytosol] ⇌ Guanine [mitochondrion]

61. guanosine transport
   Guanosine [cytosol] → Guanosine [mitochondrion]

62. L-histidine transport, mitochondrial
   L-Histidine [cytosol] → L-Histidine [mitochondrion]

63. hydroxymethylglutaryl-CoA transport
   Hydroxymethylglutaryl CoA [cytosol] ⇌ Hydroxymethylglutaryl CoA [mitochondrion]

64. indole-3-acetate transport
   Indole 3 acetate [cytosol] ⇌ Indole 3 acetate [mitochondrion]

65. isoamyl alcohol transport
   Isoamyl alcohol [cytosol] ⇌ Isoamyl alcohol [mitochondrion]

66. L-alanine transport
   L-Alanine [mitochondrion] → L-Alanine [cytosol]

67. L-carnitine transport
   L-Carnitine [mitochondrion] → L-Carnitine [cytosol]

68. L-erythro-4-hydroxyglutamate transport
   L erythro 4 Hydroxyglutamate [cytosol] ⇌ L erythro 4 Hydroxyglutamate [mitochondrion]

69. L-isoleucine transport
   L-Isoleucine [mitochondrion] → L-Isoleucine [cytosol]

70. L-proline transport
   L-Proline [cytosol] ⇌ L-Proline [mitochondrion]

71. lysine transport
   L-Lysine [cytosol] → L-Lysine [mitochondrion]

72. methionine transport
   L-Methionine [mitochondrion] → L-Methionine [cytosol]

73. NH3 transport
   Ammonia [cytosol] ⇌ Ammonia [mitochondrion]

74. O-acetylcarnintine transport into mitochondria
   O Acetylcarnitine [cytosol] → O Acetylcarnitine [mitochondrion]

75. O2 transport
   O2 [cytosol] ⇌ O2 [mitochondrion]

76. panthetheine 4'-phosphate transport
   Pantetheine 4'-phosphate [cytosol] ⇌ Pantetheine 4'-phosphate [mitochondrion]

77. phenylalanine transport
   L-Phenylalanine [cytosol] → L-Phenylalanine [mitochondrion]

78. protoporphyrinogen IX transport
   Protoporphyrinogen IX [cytosol] ⇌ Protoporphyrinogen IX [mitochondrion]

79. PRPP transport
   5-Phospho-alpha-D-ribose 1-diphosphate [cytosol] ⇌ 5-Phospho-alpha-D-ribose 1-diphosphate [mitochondrion]

80. pyrophosphate transport
   Diphosphate [cytosol] ⇌ Diphosphate [mitochondrion]

81. quinolinate transport
   Quinolinate [cytosol] ⇌ Quinolinate [mitochondrion]

82. riboflavin transport
   Riboflavin [cytosol] → Riboflavin [mitochondrion]

83. S-adenosyl-L-homocysteine transport
   S-Adenosyl-L-homocysteine [cytosol] ⇌ S-Adenosyl-L-homocysteine [mitochondrion]

84. serine transport
   L-Serine [cytosol] → L-Serine [mitochondrion]

85. threonine transport
   L-Threonine [cytosol] → L-Threonine [mitochondrion]

86. tryptophan transport
   L-Tryptophan [cytosol] → L-Tryptophan [mitochondrion]

87. tyrosine transport
   L-Tyrosine [cytosol] → L-Tyrosine [mitochondrion]

88. valine transport
   L-Valine [cytosol] ⇌ L-Valine [mitochondrion]

89. water diffusion
   H2O [cytosol] ⇌ H2O [mitochondrion]

90. proton leak
   H+ [cytosol] → H+ [mitochondrion]

91. heme a transport
   Heme A [mitochondrion] ⇌ Heme A [cytosol]

92. Leucine transport
   L-Leucine [mitochondrion] → L-Leucine [cytosol]

93. 2-oxoadipate and 2-oxoglutarate transport
   L-Malate [cytosol] + 2 Oxoadipate [mitochondrion] ⇌ 2 Oxoadipate [cytosol] + L-Malate [mitochondrion]
   Genes: YALI0D02629g

94. citrate transport
   Citrate [cytosol] + L-Malate [mitochondrion] ⇌ Citrate [mitochondrion] + L-Malate [cytosol]
   Genes: YALI0F26323g

95. AKG transporter, mitochonrial
   2-Oxoglutarate [cytosol] + Citrate [mitochondrion] ⇌ 2-Oxoglutarate [mitochondrion] + Citrate [cytosol]
   Genes: YALI0B10736g

96. oxoglutarate/malate transporter
   2-Oxoglutarate [mitochondrion] + L-Malate [cytosol] → 2-Oxoglutarate [cytosol] + L-Malate [mitochondrion]
   Genes: YALI0D02629g

97. citrate transport
   Phosphoenolpyruvate [mitochondrion] + Citrate [cytosol] ⇌ Phosphoenolpyruvate [cytosol] + Citrate [mitochondrion]
   Genes: YALI0F26323g

98. citrate transport
   Isocitrate [mitochondrion] + Citrate [cytosol] ⇌ Citrate [mitochondrion] + Isocitrate [cytosol]
   Genes: YALI0F26323g

99. malate transport
   Phosphate [mitochondrion] + L-Malate [cytosol] → Phosphate [cytosol] + L-Malate [mitochondrion]
   Genes: YALI0B03344g

100. aspartate transport
   H+ [cytosol] + L-Aspartate [cytosol] ⇌ H+ [mitochondrion] + L-Aspartate [mitochondrion]
   Genes: YALI0D26147g

101. aspartate-glutamate transporter
   L-Glutamate [cytosol] + L-Aspartate [mitochondrion] → L-Glutamate [mitochondrion] + L-Aspartate [cytosol]
   Genes: YALI0D26147g

Genes: YALI0D02629g, YALI0A10659g, YALI0D08228g, YALI0F19712g, YALI0B10736g, YALI0D26147g, YALI0C02431g, YALI0F26323g, YALI0F15433g, YALI0F05500g, YALI0A16863g, YALI0C14498g, YALI0C15488g, YALI0C21406g, YALI0D20108g, YALI0D24607g, YALI0B03344g, YALI0E16478g, YALI0D06798g, YALI0E04048g, YALI0C05753g, YALI0F14223g, YALI0C19195g, YALI0E34672g, YALI0F20262g

Subsystem: Transport, mitochondrion